Pathway: Microbial metabolism in diverse environments - Campylobacter ureolyticus
KEGG pathway cure01120
Organism: Campylobacter ureolyticus (Prokaryotes > Bacteria > Campylobacterota > Campylobacter)
Projected from a reference pathway through KEGG orthologs, so not all of it need apply to this organism.
Class: Pathway map

[Pentose phosphate pathway, non-oxidative phase, fructose-6P => ribose-5P (module M00007, complete in this genome)]
(1) D-Fructose 6-phosphate + D-Glyceraldehyde 3-phosphate <=> D-Erythrose 4-phosphate + D-Xylulose 5-phosphate (R01067, EC 2.2.1.1). Catalysed by transketolase: tkt (CUREO_0143).
(2) D-Erythrose 4-phosphate + D-Fructose 6-phosphate <=> Sedoheptulose 7-phosphate + D-Glyceraldehyde 3-phosphate. Sedoheptulose 7-phosphate + D-Glyceraldehyde 3-phosphate <=> D-Erythrose 4-phosphate + D-Fructose 6-phosphate (R08575, EC 2.2.1.2). Catalysed by transaldolase: tal (CUREO_1469).
(3) Sedoheptulose 7-phosphate + D-Glyceraldehyde 3-phosphate <=> D-Ribose 5-phosphate + D-Xylulose 5-phosphate (R01641, EC 2.2.1.1). Catalysed by transketolase: tkt.
(4) D-Xylulose 5-phosphate <=> D-Ribulose 5-phosphate. D-Ribulose 5-phosphate <=> D-Xylulose 5-phosphate (R01529, EC 5.1.3.1). Catalysed by ribulose-phosphate 3-epimerase: rpe (CUREO_1207).
(5) D-Ribulose 5-phosphate <=> D-Ribose 5-phosphate. D-Ribose 5-phosphate <=> D-Ribulose 5-phosphate (R01056, EC 5.3.1.6). Catalysed by ribose 5-phosphate isomerase B: rpiB (CUREO_1187).

[Dissimilatory nitrate reduction, nitrate => ammonia (module M00530, complete in this genome)]
(1) Nitrate => Nitrite. Nitrite + Acceptor + H2O <=> Nitrate + Reduced acceptor (R00798, EC 1.7.99.-). Catalysed by nitrate reductase (cytochrome): napA (CUREO_0747); nitrate reductase (cytochrome), electron transfer subunit: napB (CUREO_0744). Alternatively: 2 Ferrocytochrome + Nitrate <=> 2 Ferricytochrome + Nitrite + H2O (R03071, EC 1.9.6.1). Catalysed by nitrate reductase (cytochrome): napA.
(2) Nitrite <=> Ammonia. Ammonia + 2 H2O + 6 Ferricytochrome c <=> Nitrite + 6 Ferrocytochrome c + 6 H+ (R05712, EC 1.7.2.2). Catalysed by nitrite reductase (cytochrome c-552): nrfA (CUREO_0279); cytochrome c nitrite reductase small subunit: nrfH (CUREO_0278).

[Phosphate acetyltransferase-acetate kinase pathway, acetyl-CoA => acetate (module M00579, complete in this genome)]
(1) Acetyl-CoA <=> Acetyl phosphate. Acetyl-CoA + Orthophosphate <=> CoA + Acetyl phosphate (R00230, EC 2.3.1.8). Catalysed by phosphate acetyltransferase: pta (CUREO_0874).
(2) Acetyl phosphate <=> Acetate. ATP + Acetate <=> ADP + Acetyl phosphate (R00315, EC 2.7.2.1). Catalysed by acetate kinase: ackA (CUREO_0875).

[Reductive citrate cycle (Arnon-Buchanan cycle) (module M00173, partly present)]
(1) Acetyl-CoA <=> Pyruvate. 2 Reduced ferredoxin + Acetyl-CoA + CO2 + 2 H+ <=> 2 Oxidized ferredoxin + Pyruvate + CoA (R01196, EC 1.2.7.1, 1.2.7.11). Catalysed by 2-oxoglutarate/2-oxoacid ferredoxin oxidoreductase subunit alpha: oorA (CUREO_0781); 2-oxoglutarate/2-oxoacid ferredoxin oxidoreductase subunit beta: oorB (CUREO_0782); pyruvate-ferredoxin/flavodoxin oxidoreductase: por (CUREO_0514). Alternatively: Pyruvate + CoA + Oxidized flavodoxin <=> Acetyl-CoA + CO2 + Reduced flavodoxin (R10866, EC 1.2.8.1). Catalysed by pyruvate-ferredoxin/flavodoxin oxidoreductase: por.
(2) Pyruvate <=> Phosphoenolpyruvate. Reaction R00199 or R00206. No gene is listed for this step.
(3) Phosphoenolpyruvate <=> Oxaloacetate. Reaction R00345. No gene is listed for this step.
  Alternative to steps 2-3: Pyruvate <=> Oxaloacetate. ATP + Pyruvate + HCO3- <=> ADP + Orthophosphate + Oxaloacetate (R00344, EC 6.4.1.1). Catalysed by pyruvate carboxylase subunit A: pycA (CUREO_0756); pyruvate carboxylase subunit B: pycB (CUREO_0320).
(4) Oxaloacetate <=> (S)-Malate. (S)-Malate + NAD+ <=> Oxaloacetate + NADH + H+ (R00342, EC 1.1.1.37). Catalysed by malate dehydrogenase: mdh (CUREO_0777).
(5) (S)-Malate <=> Fumarate. (S)-Malate <=> Fumarate + H2O (R01082, EC 4.2.1.2). Catalysed by fumarate hydratase subunit alpha: CUREO_0480; fumarate hydratase subunit beta: CUREO_0481.
(6) Fumarate <=> Succinate. Quinone + Succinate <=> Hydroquinone + Fumarate (R02164, EC 1.3.5.1). Catalysed by succinate dehydrogenase flavoprotein subunit: frdA (CUREO_0979); succinate dehydrogenase iron-sulfur subunit: frdB (CUREO_0978); succinate dehydrogenase subunit C: frdC (CUREO_0980).
(7) Succinate <=> Succinyl-CoA. ATP + Succinate + CoA <=> ADP + Orthophosphate + Succinyl-CoA (R00405, EC 6.2.1.5). Catalysed by succinyl-CoA synthetase alpha subunit: sucD (CUREO_0779); succinyl-CoA synthetase beta subunit: sucC (CUREO_0778).
(8) Succinyl-CoA <=> 2-Oxoglutarate. 2 Reduced ferredoxin + Succinyl-CoA + CO2 + 2 H+ <=> 2 Oxidized ferredoxin + 2-Oxoglutarate + CoA (R01197, EC 1.2.7.11, 1.2.7.3). Catalysed by 2-oxoglutarate/2-oxoacid ferredoxin oxidoreductase subunit alpha: oorA; 2-oxoglutarate/2-oxoacid ferredoxin oxidoreductase subunit beta: oorB; 2-oxoglutarate ferredoxin oxidoreductase subunit delta: oorD (CUREO_0780); 2-oxoglutarate ferredoxin oxidoreductase subunit gamma: oorC (CUREO_0783).
(9) 2-Oxoglutarate <=> Isocitrate. Isocitrate + NADP+ <=> 2-Oxoglutarate + CO2 + NADPH + H+ (R00267, EC 1.1.1.42). Catalysed by isocitrate dehydrogenase: icd (CUREO_0776).
(10) Isocitrate <=> cis-Aconitate. Isocitrate <=> cis-Aconitate + H2O (R01900, EC 4.2.1.3). Catalysed by aconitate hydratase 2 / 2-methylisocitrate dehydratase: acnB (CUREO_0859).
(11) cis-Aconitate <=> Citrate. Citrate <=> cis-Aconitate + H2O (R01325, EC 4.2.1.3). Catalysed by aconitate hydratase 2 / 2-methylisocitrate dehydratase: acnB.
(12) Citrate <=> (3S)-Citryl-CoA. Reaction R01322. No gene is listed for this step.
(13) (3S)-Citryl-CoA <=> Oxaloacetate + Acetyl-CoA. Reaction R00354. No gene is listed for this step.

[Reductive pentose phosphate cycle (Calvin cycle) (module M00165, partly present)]
(1) CO2 + D-Ribulose 1,5-bisphosphate <=> 3-Phospho-D-glycerate. Reaction R00024. No gene is listed for this step.
(2) 3-Phospho-D-glycerate <=> 3-Phospho-D-glyceroyl phosphate. ATP + 3-Phospho-D-glycerate <=> ADP + 3-Phospho-D-glyceroyl phosphate (R01512, EC 2.7.2.3). Catalysed by phosphoglycerate kinase: pgk (CUREO_1387).
(3) 3-Phospho-D-glyceroyl phosphate <=> D-Glyceraldehyde 3-phosphate. D-Glyceraldehyde 3-phosphate + Orthophosphate + NAD+ <=> 3-Phospho-D-glyceroyl phosphate + NADH + H+ (R01061, EC 1.2.1.12). Catalysed by glyceraldehyde 3-phosphate dehydrogenase (phosphorylating): gapA (CUREO_1388).
(4) D-Glyceraldehyde 3-phosphate <=> Glycerone phosphate (R01015, EC 5.3.1.1). Catalysed by triosephosphate isomerase (TIM): tpiA (CUREO_1386).
(5) D-Glyceraldehyde 3-phosphate + Glycerone phosphate <=> D-Fructose 1,6-bisphosphate. D-Fructose 1,6-bisphosphate <=> Glycerone phosphate + D-Glyceraldehyde 3-phosphate (R01068, EC 4.1.2.13). Catalysed by fructose-bisphosphate aldolase, class II: fbaA (CUREO_1156).
(6) D-Fructose 1,6-bisphosphate <=> D-Fructose 6-phosphate. D-Fructose 1,6-bisphosphate + H2O <=> D-Fructose 6-phosphate + Orthophosphate (R00762, EC 3.1.3.11). Catalysed by fructose-1,6-bisphosphatase I: fbp (CUREO_0673).
(7) D-Fructose 6-phosphate + D-Glyceraldehyde 3-phosphate <=> D-Erythrose 4-phosphate + D-Xylulose 5-phosphate. Reaction R01067 (tkt), as in step 1 of module M00007.
(8) D-Erythrose 4-phosphate + Glycerone phosphate <=> Sedoheptulose 1,7-bisphosphate. Sedoheptulose 1,7-bisphosphate <=> Glycerone phosphate + D-Erythrose 4-phosphate (R01829, EC 4.1.2.13). Catalysed by fructose-bisphosphate aldolase, class II: fbaA.
(9) From the product of step 7: D-Erythrose 4-phosphate + D-Fructose 6-phosphate <=> Sedoheptulose 7-phosphate + D-Glyceraldehyde 3-phosphate. Reaction R08575 (tal), as in step 2 of module M00007.
(10) From the product of step 8: Sedoheptulose 1,7-bisphosphate <=> Sedoheptulose 7-phosphate. Reaction R01845. No gene is listed for this step.
(11) Sedoheptulose 7-phosphate + D-Glyceraldehyde 3-phosphate <=> D-Ribose 5-phosphate + D-Xylulose 5-phosphate. Reaction R01641 (tkt), as in step 3 of module M00007.
(12) D-Ribose 5-phosphate <=> D-Ribulose 5-phosphate. Reaction R01056 (rpiB), as in step 5 of module M00007.
(13) From the product of step 11: D-Xylulose 5-phosphate <=> D-Ribulose 5-phosphate. Reaction R01529 (rpe), as in step 4 of module M00007.
(14) D-Ribulose 5-phosphate <=> D-Ribulose 1,5-bisphosphate. Reaction R01523. No gene is listed for this step.

[Pentose phosphate pathway (Pentose phosphate cycle) (module M00004, partly present)]
(1) beta-D-Glucose 6-phosphate <=> D-Glucono-1,5-lactone 6-phosphate. Reaction R02736 or R10907. No gene is listed for this step.
(2) D-Glucono-1,5-lactone 6-phosphate <=> 6-Phospho-D-gluconate. Reaction R02035. No gene is listed for this step.
(3) 6-Phospho-D-gluconate <=> D-Ribulose 5-phosphate. Reaction R01528 or R10221. No gene is listed for this step.
(4) D-Ribulose 5-phosphate <=> D-Xylulose 5-phosphate. Reaction R01529 (rpe), as in step 4 of module M00007.
(5) From the product of step 3: D-Ribulose 5-phosphate <=> D-Ribose 5-phosphate. Reaction R01056 (rpiB), as in step 5 of module M00007.
(6) D-Ribose 5-phosphate + D-Xylulose 5-phosphate <=> Sedoheptulose 7-phosphate + D-Glyceraldehyde 3-phosphate. Reaction R01641 (tkt), as in step 3 of module M00007.
(7) Sedoheptulose 7-phosphate + D-Glyceraldehyde 3-phosphate <=> D-Erythrose 4-phosphate + D-Fructose 6-phosphate. Reaction R08575 (tal), as in step 2 of module M00007.
(8) D-Erythrose 4-phosphate + D-Xylulose 5-phosphate <=> D-Fructose 6-phosphate + D-Glyceraldehyde 3-phosphate. Reaction R01067 (tkt), as in step 1 of module M00007.
(9) D-Fructose 6-phosphate <=> alpha-D-Glucose 6-phosphate. alpha-D-Glucose 6-phosphate <=> D-Fructose 6-phosphate (R13199, EC 5.3.1.9). Catalysed by glucose-6-phosphate isomerase: pgi (CUREO_1149).
(10) alpha-D-Glucose 6-phosphate <=> beta-D-Glucose 6-phosphate (R02739, EC 5.3.1.9). Catalysed by glucose-6-phosphate isomerase: pgi.

[Further reactions]
  Acetyl-CoA <=> Malonyl-CoA. ATP + Acetyl-CoA + HCO3- <=> ADP + Orthophosphate + Malonyl-CoA (R00742, EC 6.4.1.2). Catalysed by acetyl-CoA carboxylase, biotin carboxylase subunit: accC (CUREO_0229); acetyl-CoA carboxylase carboxyl transferase subunit alpha: accA (CUREO_0166); acetyl-CoA carboxylase carboxyl transferase subunit beta: accD (CUREO_0555); acetyl-CoA carboxylase biotin carboxyl carrier protein: accB (CUREO_0228).
  2-Hydroxymuconate <=> gamma-Oxalocrotonate (R03966, EC 5.3.2.6). Catalysed by 4-oxalocrotonate tautomerase: CUREO_0295.
  2-Hydroxy-5-methyl-cis,cis-muconate <=> 2-Oxo-5-methyl-cis-muconate (R05389, EC 5.3.2.6). Catalysed by 4-oxalocrotonate tautomerase: CUREO_0295.
  Oxaloacetate + Acetyl-CoA <=> Citrate. Citrate + CoA <=> Acetyl-CoA + H2O + Oxaloacetate (R00351, EC 2.3.3.1). Catalysed by citrate synthase: gltA (CUREO_0206).
  Isocitrate <=> Oxalosuccinate. Isocitrate + NADP+ <=> Oxalosuccinate + NADPH + H+ (R01899, EC 1.1.1.42). Catalysed by isocitrate dehydrogenase: icd.
  Oxalosuccinate <=> 2-Oxoglutarate. Oxalosuccinate <=> 2-Oxoglutarate + CO2 (R00268, EC 1.1.1.42). Catalysed by isocitrate dehydrogenase: icd.
  Glycine <=> L-Serine. 5,10-Methylenetetrahydrofolate + Glycine + H2O <=> Tetrahydrofolate + L-Serine (R00945, EC 2.1.2.1). Catalysed by glycine hydroxymethyltransferase: glyA (CUREO_1402).
  D-Glycerate <=> 2-Phospho-D-glycerate. D-Glycerate + ATP <=> 2-Phospho-D-glycerate + ADP (R08572, EC 2.7.1.165). Catalysed by glycerate 2-kinase: garK (CUREO_1414).
  2-Phospho-D-glycerate <=> Phosphoenolpyruvate. 2-Phospho-D-glycerate <=> Phosphoenolpyruvate + H2O (R00658, EC 4.2.1.11). Catalysed by enolase 1/2/3: eno (CUREO_0198).
  10-Formyltetrahydrofolate <=> 5,10-Methenyltetrahydrofolate. 5,10-Methenyltetrahydrofolate + H2O <=> 10-Formyltetrahydrofolate + H+ (R01655, EC 3.5.4.9). Catalysed by methylenetetrahydrofolate dehydrogenase (NADP+) / methenyltetrahydrofolate cyclohydrolase: folD (CUREO_1185).
  5,10-Methenyltetrahydrofolate <=> 5,10-Methylenetetrahydrofolate. 5,10-Methylenetetrahydrofolate + NADP+ <=> 5,10-Methenyltetrahydrofolate + NADPH (R01220, EC 1.5.1.5). Catalysed by methylenetetrahydrofolate dehydrogenase (NADP+) / methenyltetrahydrofolate cyclohydrolase: folD.
  (2R)-3-Sulfolactate <=> 3-Sulfopyruvate. (2R)-3-Sulfolactate + NAD+ <=> 3-Sulfopyruvate + NADH + H+ (R07136, EC 1.1.1.37). Catalysed by malate dehydrogenase: mdh.
  L-Aspartate <=> 4-Phospho-L-aspartate. ATP + L-Aspartate <=> ADP + 4-Phospho-L-aspartate (R00480, EC 2.7.2.4). Catalysed by aspartate kinase: lysC (CUREO_0807).
  4-Phospho-L-aspartate <=> L-Aspartate 4-semialdehyde. L-Aspartate 4-semialdehyde + Orthophosphate + NADP+ <=> 4-Phospho-L-aspartate + NADPH + H+ (R02291, EC 1.2.1.11). Catalysed by aspartate-semialdehyde dehydrogenase: asd (CUREO_0969).
  Oxaloacetate <=> Phosphoenolpyruvate. ATP + Oxaloacetate <=> ADP + Phosphoenolpyruvate + CO2 (R00341, EC 4.1.1.49). Catalysed by phosphoenolpyruvate carboxykinase (ATP): pckA (CUREO_0351).
  (S)-Malate <=> Pyruvate + CO2. (S)-Malate + NADP+ <=> Pyruvate + CO2 + NADPH + H+ (R00216, EC 1.1.1.40). Catalysed by malate dehydrogenase (oxaloacetate-decarboxylating)(NADP+): mez (CUREO_0232).
  Sulfate <=> Adenylyl sulfate. ATP + Sulfate <=> Diphosphate + Adenylyl sulfate (R00529, EC 2.7.7.4). Catalysed by sulfate adenylyltransferase: sat (CUREO_0565).
  (Z)-But-2-ene-1,2,3-tricarboxylate <=> (2S,3R)-3-Hydroxybutane-1,2,3-tricarboxylate. (2S,3R)-3-Hydroxybutane-1,2,3-tricarboxylate <=> (Z)-But-2-ene-1,2,3-tricarboxylate + H2O (R04425, EC 4.2.1.99). Catalysed by aconitate hydratase 2 / 2-methylisocitrate dehydratase: acnB.
  Acetaldehyde <=> Acetate. Acetaldehyde + NAD+ + H2O <=> Acetate + NADH + H+ (R00710, EC 1.2.1.3). Catalysed by aldehyde dehydrogenase (NAD+): CUREO_1291.
  Glycolate <=> Glyoxylate. Glycolate + Oxygen <=> Glyoxylate + Hydrogen peroxide (R00475, EC 1.1.3.15). Catalysed by glycolate dehydrogenase FAD-linked subunit: CUREO_1168; glycolate dehydrogenase iron-sulfur subunit: CUREO_1292.
  Glycolate <=> Glyoxylate. Glycolate + Acceptor <=> Glyoxylate + Reduced acceptor (R00476, EC 1.1.99.14). Catalysed by glycolate dehydrogenase FAD-linked subunit: CUREO_1168; glycolate dehydrogenase iron-sulfur subunit: CUREO_1292.
  Pyruvate <=> Phosphoenolpyruvate. ATP + Pyruvate <=> ADP + Phosphoenolpyruvate (R00200, EC 2.7.1.40). Catalysed by pyruvate kinase: pykF (CUREO_0321).
  L-Glutamate <=> L-Glutamyl-tRNA(Glu). tRNA(Glu) + L-Glutamate + ATP <=> L-Glutamyl-tRNA(Glu) + Diphosphate + AMP (R05578, EC 6.1.1.17). Catalysed by glutamyl-tRNA synthetase: gltX2 (CUREO_0231).
  L-Glutamyl-tRNA(Glu) <=> (S)-4-Amino-5-oxopentanoate. L-Glutamyl-tRNA(Glu) + NADPH + H+ <=> (S)-4-Amino-5-oxopentanoate + tRNA(Glu) + NADP+ (R04109, EC 1.2.1.70). Catalysed by glutamyl-tRNA reductase: hemA (CUREO_0641).
  (S)-4-Amino-5-oxopentanoate <=> 5-Aminolevulinate. 5-Aminolevulinate <=> (S)-4-Amino-5-oxopentanoate (R02272, EC 5.4.3.8). Catalysed by glutamate-1-semialdehyde 2,1-aminomutase: hemL (CUREO_1183).
  5-Aminolevulinate <=> Porphobilinogen. 2 5-Aminolevulinate <=> Porphobilinogen + 2 H2O (R00036, EC 4.2.1.24). Catalysed by porphobilinogen synthase: hemB (CUREO_1296).
  Porphobilinogen <=> Hydroxymethylbilane. 4 Porphobilinogen + H2O <=> Hydroxymethylbilane + 4 Ammonia (R00084, EC 2.5.1.61). Catalysed by hydroxymethylbilane synthase: hemC (CUREO_0644).
  Hydroxymethylbilane <=> Uroporphyrinogen III. Hydroxymethylbilane <=> Uroporphyrinogen III + H2O (R03165, EC 4.2.1.75). Catalysed by uroporphyrinogen-III synthase: hemD (CUREO_0340).
  3-Phospho-D-glycerate <=> 3-Phosphonooxypyruvate. 3-Phospho-D-glycerate + NAD+ <=> 3-Phosphonooxypyruvate + NADH + H+ (R01513, EC 1.1.1.95). Catalysed by D-3-phosphoglycerate dehydrogenase / 2-oxoglutarate reductase: serA (CUREO_0363).
  D-Ribose 5-phosphate <=> 5-Phospho-alpha-D-ribose 1-diphosphate. ATP + D-Ribose 5-phosphate <=> AMP + 5-Phospho-alpha-D-ribose 1-diphosphate (R01049, EC 2.7.6.1). Catalysed by ribose-phosphate pyrophosphokinase: prs (CUREO_0293).
  D-Lysine <=> 6-Amino-2-oxohexanoate. D-Lysine + 2-Oxo acid <=> 6-Amino-2-oxohexanoate + D-Amino acid (R02851, EC 2.6.1.21). Catalysed by D-alanine transaminase: CUREO_1075.
  L-Serine <=> O-Acetyl-L-serine. L-Serine + Acetyl-CoA <=> O-Acetyl-L-serine + CoA (R00586, EC 2.3.1.30). Catalysed by serine O-acetyltransferase: cysE (CUREO_0616).
  Hydrogen sulfide + O-Acetyl-L-serine <=> Acetate + L-Cysteine. O-Acetyl-L-serine + Hydrogen sulfide <=> L-Cysteine + Acetate (R00897, EC 2.5.1.47). Catalysed by cysteine synthase: cysK (CUREO_1063).
  L-Serine <=> 5,10-Methylenetetrahydromethanopterin. L-Serine + 5,6,7,8-Tetrahydromethanopterin <=> 5,10-Methylenetetrahydromethanopterin + Glycine + H2O (R09099, EC 2.1.2.1). Catalysed by glycine hydroxymethyltransferase: glyA.
  2-Phospho-D-glycerate <=> 3-Phospho-D-glycerate (R01518, EC 5.4.2.12). Catalysed by 2,3-bisphosphoglycerate-independent phosphoglycerate mutase: pgm (CUREO_1553).
  alpha-D-Glucose 6-phosphate <=> beta-D-Fructose 6-phosphate (R02740, EC 5.3.1.9). Catalysed by glucose-6-phosphate isomerase: pgi.
  4-Hydroxybenzoate <=> Phenol. 4-Hydroxybenzoate <=> Phenol + CO2 (R01238, EC 4.1.1.61). Catalysed by flavin prenyltransferase: ubiX (CUREO_0621).
  Formate <=> CO2. Formate + NAD+ <=> H+ + CO2 + NADH (R00519, EC 1.17.1.9). Catalysed by formate dehydrogenase major subunit: fdhF (CUREO_0248), fdhA (CUREO_0471); formate dehydrogenase iron-sulfur subunit: fdhG (CUREO_0249), fdhB (CUREO_0472); formate dehydrogenase subunit gamma: CUREO_0457, fdhC (CUREO_0473).
  L-Aspartate 4-semialdehyde <=> (2S,4S)-4-Hydroxy-2,3,4,5-tetrahydrodipicolinate. L-Aspartate 4-semialdehyde + Pyruvate <=> (2S,4S)-4-Hydroxy-2,3,4,5-tetrahydrodipicolinate + H2O (R10147, EC 4.3.3.7). Catalysed by 4-hydroxy-tetrahydrodipicolinate synthase: dapA (CUREO_0895).
  Urea <=> HCO3- + Ammonia. Urea + 2 H2O <=> HCO3- + 2 Ammonia (R13420, EC 3.5.1.5). Catalysed by urease subunit alpha: ureC (CUREO_0016); urease subunit beta: ureB2 (CUREO_0015); urease subunit gamma: ureA2 (CUREO_0014).
  Ammonia <=> L-Glutamine. ATP + L-Glutamate + Ammonia <=> ADP + Orthophosphate + L-Glutamine (R00253, EC 6.3.1.2). Catalysed by glutamine synthetase: glnA (CUREO_0370).
  3'-Phosphoadenylyl sulfate <=> Adenylyl sulfate. 3'-Phosphoadenylyl sulfate + H2O <=> Adenylyl sulfate + Orthophosphate (R00508, EC 3.1.3.7). Catalysed by 3'(2'), 5'-bisphosphate nucleotidase: cysQ (CUREO_0205).
  Thiosulfate <=> Hydrogen sulfide. Thiosulfate + Menaquinol <=> Sulfite + Hydrogen sulfide + Menaquinone (R10149, EC 1.8.5.5). Catalysed by thiosulfate reductase / polysulfide reductase chain A: CUREO_1061.
  D-Glucose 1-phosphate <=> UDP-glucose. UTP + D-Glucose 1-phosphate <=> Diphosphate + UDP-glucose (R00289, EC 2.7.7.9). Catalysed by UTP--glucose-1-phosphate uridylyltransferase: galU (CUREO_1150).
  UDP-glucose <=> UDP-glucuronate. UDP-glucose + H2O + 2 NAD+ <=> UDP-glucuronate + 2 NADH + 2 H+ (R00286, EC 1.1.1.22). Catalysed by UDPglucose 6-dehydrogenase: ugd (CUREO_0714), CUREO_1090.
  O-Phospho-L-serine <=> L-Serine. O-Phospho-L-serine + H2O <=> L-Serine + Orthophosphate (R00582, EC 3.1.3.3). Catalysed by phosphoserine phosphatase: serB (CUREO_1470).
  D-Fructose 1-phosphate <=> Glycerone phosphate. D-Fructose 1-phosphate <=> Glycerone phosphate + D-Glyceraldehyde (R02568, EC 4.1.2.13). Catalysed by fructose-bisphosphate aldolase, class II: fbaA.
  D-Glucose 1-phosphate <=> alpha-D-Glucose 6-phosphate (R00959, EC 5.4.2.2). Catalysed by phosphomannomutase / phosphoglucomutase: CUREO_0708.
  L-Homoserine <=> O-Phospho-L-homoserine. ATP + L-Homoserine <=> ADP + O-Phospho-L-homoserine (R01771, EC 2.7.1.39). Catalysed by homoserine kinase: thrB (CUREO_0273).
  O-Phospho-L-homoserine <=> L-Threonine. O-Phospho-L-homoserine + H2O <=> L-Threonine + Orthophosphate (R01466, EC 4.2.3.1). Catalysed by threonine synthase: thrC (CUREO_1011).
  L-Homoserine <=> L-Aspartate 4-semialdehyde. L-Homoserine + NAD+ <=> L-Aspartate 4-semialdehyde + NADH + H+ (R01773, EC 1.1.1.3). Catalysed by homoserine dehydrogenase: hom (CUREO_1653).
  L-Homoserine <=> L-Aspartate 4-semialdehyde. L-Homoserine + NADP+ <=> L-Aspartate 4-semialdehyde + NADPH + H+ (R01775, EC 1.1.1.3). Catalysed by homoserine dehydrogenase: hom.
  L-Homoserine <=> O-Succinyl-L-homoserine. Succinyl-CoA + L-Homoserine <=> CoA + O-Succinyl-L-homoserine (R01777, EC 2.3.1.46). Catalysed by homoserine O-acetyltransferase/O-succinyltransferase: metX (CUREO_0302).
  Trimethylamine N-oxide <=> Trimethylamine. Trimethylamine + 2 Ferricytochrome c + H2O <=> Trimethylamine N-oxide + 2 Ferrocytochrome c + 2 H+ (R02560, EC 1.7.2.3). Catalysed by trimethylamine-N-oxide reductase (cytochrome c): CUREO_1658.
  N-Succinyl-LL-2,6-diaminoheptanedioate <=> LL-2,6-Diaminoheptanedioate. N-Succinyl-LL-2,6-diaminoheptanedioate + H2O <=> Succinate + LL-2,6-Diaminoheptanedioate (R02734, EC 3.5.1.18). Catalysed by succinyl-diaminopimelate desuccinylase: dapE (CUREO_0313).
  LL-2,6-Diaminoheptanedioate <=> meso-2,6-Diaminoheptanedioate (R02735, EC 5.1.1.7). Catalysed by diaminopimelate epimerase: dapF (CUREO_0072).
  meso-2,6-Diaminoheptanedioate <=> L-Lysine. meso-2,6-Diaminoheptanedioate <=> L-Lysine + CO2 (R00451, EC 4.1.1.20). Catalysed by diaminopimelate decarboxylase: lysA (CUREO_1464).
  L-Fuculose 1-phosphate <=> (S)-Lactaldehyde + Glycerone phosphate. L-Fuculose 1-phosphate <=> Glycerone phosphate + (S)-Lactaldehyde (R02262, EC 4.1.2.17). Catalysed by L-fuculose-phosphate aldolase: CUREO_1080.
  D-Allose 6-phosphate <=> D-Allulose 6-phosphate (R09030, EC 5.3.1.6). Catalysed by ribose 5-phosphate isomerase B: rpiB.
  O-Phospho-L-serine <=> 3-Phosphonooxypyruvate. O-Phospho-L-serine + 2-Oxoglutarate <=> 3-Phosphonooxypyruvate + L-Glutamate (R04173, EC 2.6.1.52). Catalysed by phosphoserine aminotransferase: serC (CUREO_1456).
  2,3,4,5-Tetrahydrodipicolinate <=> (2S,4S)-4-Hydroxy-2,3,4,5-tetrahydrodipicolinate. 2,3,4,5-Tetrahydrodipicolinate + NAD+ + H2O <=> (2S,4S)-4-Hydroxy-2,3,4,5-tetrahydrodipicolinate + NADH + H+ (R04198, EC 1.17.1.8). Catalysed by 4-hydroxy-tetrahydrodipicolinate reductase: dapB (CUREO_1663).
  2,3,4,5-Tetrahydrodipicolinate <=> (2S,4S)-4-Hydroxy-2,3,4,5-tetrahydrodipicolinate. 2,3,4,5-Tetrahydrodipicolinate + NADP+ + H2O <=> (2S,4S)-4-Hydroxy-2,3,4,5-tetrahydrodipicolinate + NADPH + H+ (R04199, EC 1.17.1.8). Catalysed by 4-hydroxy-tetrahydrodipicolinate reductase: dapB.
  2,3,4,5-Tetrahydrodipicolinate <=> N-Succinyl-2-L-amino-6-oxoheptanedioate. Succinyl-CoA + 2,3,4,5-Tetrahydrodipicolinate + H2O <=> CoA + N-Succinyl-2-L-amino-6-oxoheptanedioate (R04365, EC 2.3.1.117). Catalysed by 2,3,4,5-tetrahydropyridine-2,6-dicarboxylate N-succinyltransferase: dapD (CUREO_0569).
  N-Succinyl-LL-2,6-diaminoheptanedioate <=> N-Succinyl-2-L-amino-6-oxoheptanedioate. N-Succinyl-LL-2,6-diaminoheptanedioate + 2-Oxoglutarate <=> N-Succinyl-2-L-amino-6-oxoheptanedioate + L-Glutamate (R04475, EC 2.6.1.17). Catalysed by acetylornithine/N-succinyldiaminopimelate aminotransferase: argD (CUREO_1023).
  Chloroacetaldehyde <=> Chloroacetic acid. Chloroacetaldehyde + NAD+ + H2O <=> Chloroacetic acid + NADH + H+ (R05286, EC 1.2.1.3). Catalysed by aldehyde dehydrogenase (NAD+): CUREO_1291.
  trans-3-Chloroallyl aldehyde <=> trans-3-Chloroacrylic acid. trans-3-Chloroallyl aldehyde + H2O <=> trans-3-Chloroacrylic acid + 2 H+ (R05237, EC 1.2.1.3). Catalysed by aldehyde dehydrogenase (NAD+): CUREO_1291.
  cis-3-Chloroallyl aldehyde <=> cis-3-Chloroacrylic acid. cis-3-Chloroallyl aldehyde + H2O <=> cis-3-Chloroacrylic acid + 2 H+ (R05238, EC 1.2.1.3). Catalysed by aldehyde dehydrogenase (NAD+): CUREO_1291.
  Phenylacetonitrile <=> Phenylacetic acid. Phenylacetonitrile + 2 H2O <=> Phenylacetic acid + Ammonia (R07855, EC 3.5.5.1). Catalysed by nitrilase: CUREO_0304.
  Benzonitrile <=> Benzoate. Benzonitrile + 2 H2O <=> Benzoate + Ammonia (R05591, EC 3.5.5.1). Catalysed by nitrilase: CUREO_0304.

[Modules complete in this genome]
  Pentose phosphate pathway, non-oxidative phase, fructose-6P => ribose-5P (M00007)
  Dissimilatory nitrate reduction, nitrate => ammonia (M00530)
  Phosphate acetyltransferase-acetate kinase pathway, acetyl-CoA => acetate (M00579)
